# Cardiolipin Biosynthesis CL(14:0/18:0/20:4(5Z,8Z,11Z,14Z)/22:1(13Z)) (SMP0096751, PW097774)

Organism: Drosophila melanogaster
Category: Metabolite Pathway / Metabolic

## Description
Cardiolipin (CL) is an important component of the inner mitochondrial membrane where it constitutes about 20% of the total lipid composition. It is essential for the optimal function of numerous enzymes that are involved in mitochondrial energy metabolism (Wikipedia). Cardiolipin biosynthesis occurs mainly in the mitochondria, but there also exists an alternative synthesis route for CDP-diacylglycerol that takes place in the endoplasmic reticulum. This second route may supplement this pathway. All membrane-localized enzymes are coloured dark green in the image. First, dihydroxyacetone phosphate (or glycerone phosphate) from glycolysis is used by the cytosolic enzyme glycerol-3-phosphate dehydrogenase [NAD(+)] to synthesize sn-glycerol 3-phosphate. Second, the mitochondrial outer membrane enzyme glycerol-3-phosphate acyltransferase esterifies an acyl-group to the sn-1 position of sn-glycerol 3-phosphate to form 1-acyl-sn-glycerol 3-phosphate (lysophosphatidic acid or LPA). Third, the enzyme 1-acyl-sn-glycerol-3-phosphate acyltransferase converts LPA into phosphatidic acid (PA or 1,2-diacyl-sn-glycerol 3-phosphate) by esterifying an acyl-group to the sn-2 position of the glycerol backbone. PA is then transferred to the inner mitochondrial membrane to continue cardiolipin synthesis. Fourth, magnesium-dependent phosphatidate cytidylyltransferase catalyzes the conversion of PA into CDP-diacylglycerol. Fifth, CDP-diacylglycerol--glycerol-3-phosphate 3-phosphatidyltransferase synthesizes phosphatidylglycerophosphate (PGP). Sixth, phosphatidylglycerophosphatase and protein-tyrosine phosphatase dephosphorylates PGP to form phosphatidylglycerol (PG). Last, cardiolipin synthase catalyzes the synthesis of cardiolipin by transferring a phosphatidyl group from a second CDP-diacylglycerol to PG. It requires a divalent metal cation cofactor.

## Steps
1. NADH + Dihydroxyacetone phosphate + Hydrogen Ion => NAD + Glycerol 3-phosphate; catalyst: Glycerol-3-phosphate dehydrogenase [NAD(+)], cytoplasmic (Gpdh)
2. Tetradecanoyl-CoA + Glycerol 3-phosphate => Coenzyme A + LPA(14:0/0:0); catalyst: BcDNA.GH07066 (mino)
3. Stearoyl-CoA + LPA(14:0/0:0) => Coenzyme A + PA(14:0/18:0); catalyst: 1-acyl-sn-glycerol-3-phosphate acyltransferase (Agpat1)
4. Transport: PA(14:0/18:0) [Mitochondrial Outer Membrane] => PA(14:0/18:0) [Mitochondrial Inner Membrane]
5. Cytidine triphosphate + PA(14:0/18:0) => CDP-DG(14:0/18:0) + Pyrophosphate; catalyst: Phosphatidate cytidylyltransferase (CdsA-RA); EC 2.7.7.41
6. CDP-DG(14:0/18:0) + Glycerol 3-phosphate => Cytidine monophosphate + PGP(14:0/18:0); catalyst: CDP-diacylglycerol--glycerol-3-phosphate 3-phosphatidyltransferase (PL D); EC 2.7.8.5
7. Water + PGP(14:0/18:0) => PG(14:0/18:0) + Phosphate; catalyst: Phosphatidylglycerophosphatase and protein-tyrosine phosphatase 1 (PTPMT1)
8. CDP-DG(20:4(5Z,8Z,11Z,14Z)/22:1(13Z)) + PG(14:0/18:0) => Cytidine monophosphate + CL(14:0/18:0/20:4(5Z,8Z,11Z,14Z)/22:1(13Z)); catalyst: Probable cardiolipin synthase (CMP-forming) (CLS)

## Linked pathways
Glycolysis via Dihydroxyacetone phosphate

## Proteins
Phosphatidate cytidylyltransferase (CdsA-RA, B6IDT4); BcDNA.GH07066 (mino, Q9Y137); 1-acyl-sn-glycerol-3-phosphate acyltransferase (Agpat1, Q9VYJ4); Glycerol-3-phosphate dehydrogenase [NAD(+)], cytoplasmic (Gpdh, Q9VML0); CDP-diacylglycerol--glycerol-3-phosphate 3-phosphatidyltransferase (PL D, Q9VE36); Phosphatidylglycerophosphatase and protein-tyrosine phosphatase 1 (PTPMT1, Q9VCI6); Probable cardiolipin synthase (CMP-forming) (CLS, Q9VBN4)

## Metabolites
CDP-DG(14:0/18:0); CDP-DG(20:4(5Z,8Z,11Z,14Z)/22:1(13Z)); CL(14:0/18:0/20:4(5Z,8Z,11Z,14Z)/22:1(13Z)); Coenzyme A; Cytidine monophosphate; Cytidine triphosphate; Dihydroxyacetone phosphate; Glycerol 3-phosphate; Hydrogen Ion; LPA(14:0/0:0); NAD; NADH; PA(14:0/18:0); PG(14:0/18:0); PGP(14:0/18:0); Phosphate; Pyrophosphate; Stearoyl-CoA; Tetradecanoyl-CoA; Water

## References
PMID 21676256, PMID 22409430, PMID 21985965, PMID 10731132, PMID 12537568, PMID 12537572